Path2Models BMID000000142650: Selenocompound metabolism
Organism: Chlamydophila pneumoniae (strain LPCoLN)
5 reactions and 3 genes.
The model assigns no subsystems; reactions are grouped by the KEGG pathway of their KEGG reaction, so a group may be only a fragment of its pathway. Arrows are two-way because the pipeline did not curate directions.

1. Hydrogen selenide:NADP+ oxidoreductase, EC 1.8.1.2, 1.8.1.9
   2 H(+) + 3 H2O + 3 NADP(+) + hydrogen selenide <=> 5 H(+) + selenous acid + 3 NADPH  (intracellular)
   Genes: CPK_ORF00821

2. Selenomethionine:tRNAMet ligase (AMP-forming), EC 6.1.1.10
   diphosphate(3-) + AMP + Sem-tRNA(Met) <=> L-selenomethionine + ATP + tRNA(Met)  (intracellular)
   Genes: CPK_ORF00634

3. L-selenocysteine selenide-lyase (L-alanine-forming), EC 4.4.1.16
   H(+) + L-alanine zwitterion + an oxidized electron acceptor + hydrogen selenide <=> AH2 + L-selenocysteine zwitterion  (intracellular)
   Genes: CPK_ORF00091

4. Se-methyl-L-selenocysteine methaneselenol-lyase (deaminating; pyruvate-forming), EC 4.4.1.16
   H2O + Se-methyl-L-selenocysteine zwitterion <=> NH4(+) + pyruvate + methylselenol  (intracellular)
   Genes: CPK_ORF00091

5. methaneselenol:NADP+ oxidoreductase, EC 1.8.1.9
   2 H2O + 2 NADP(+) + methylselenol <=> 2 H(+) + Methylselenic acid + 2 NADPH  (intracellular)
   Genes: CPK_ORF00821